Lactobacillus paracasei strain LC-Ikematsu (Tjmoutinho/Lactobacillus): Pentose phosphate pathway
Organism: Lacticaseibacillus paracasei
18 reactions and 25 genes.
The model file names no subsystems; reactions are grouped by the subsystem or pathway that their identifiers have in BiGG, VMH, KEGG or MetaCyc, so a group may be only a fragment of its pathway.

- NAD + beta-D-Glucose <=> NADH + H+ + Gluconolactone in the cytosol. beta-D-Glucose:NAD+ 1-oxoreductase (EC 1.1.1.118, 1.1.1.47), encoded by 1597__SBML_DOT5SBML_DOT__peg_._1536 or 1597__SBML_DOT5SBML_DOT__peg_._1536.
- NADP + beta-D-Glucose <=> NADPH + H+ + Gluconolactone in the cytosol. beta-D-Glucose:NADP+ 1-oxoreductase (EC 1.1.1.119, 1.1.1.47), encoded by 1597__SBML_DOT5SBML_DOT__peg_._1536 or 1597__SBML_DOT5SBML_DOT__peg_._1536.
- ATP + D-Ribose <=> ADP + H+ + ribose-5-phosphate in the cytosol. ATP:D-ribose 5-phosphotransferase (EC 2.7.1.15), encoded by 1597__SBML_DOT5SBML_DOT__peg_._1988.
- ATP + ribose-5-phosphate <=> AMP + H+ + PRPP in the cytosol. ATP:D-ribose-5-phosphate diphosphotransferase (EC 2.7.6.1), encoded by 1597__SBML_DOT5SBML_DOT__peg_._1068 or 1597__SBML_DOT5SBML_DOT__peg_._2131.
- Ribose 1-phosphate <=> ribose-5-phosphate in the cytosol. D-Ribose 1,5-phosphomutase (EC 5.4.2.2, 5.4.2.7), encoded by 1597__SBML_DOT5SBML_DOT__peg_._2046 or 1597__SBML_DOT5SBML_DOT__peg_._2925.
- ATP + 2-keto-3-deoxygluconate <=> ADP + H+ + 2-Keto-3-deoxy-6-phosphogluconate in the cytosol. ATP:2-dehydro-3-deoxy-D-gluconate 6-phosphotransferase (EC 2.7.1.178, 2.7.1.45), encoded by 1597__SBML_DOT5SBML_DOT__peg_._1997 or 1597__SBML_DOT5SBML_DOT__peg_._472.
- 2-Keto-3-deoxy-6-phosphogluconate <=> Pyruvate + Glyceraldehyde3-phosphate in the cytosol. 2-dehydro-3-deoxy-D-gluconate-6-phosphate D-glyceraldehyde-3-phosphate-lyase (EC 4.1.2.-, 4.1.2.14), encoded by (1597__SBML_DOT5SBML_DOT__peg_._2640 or 1597__SBML_DOT5SBML_DOT__peg_._621) and (1597__SBML_DOT5SBML_DOT__peg_._2640 or 1597__SBML_DOT5SBML_DOT__peg_._621).
- Glyceraldehyde3-phosphate + Sedoheptulose7-phosphate <=> D-fructose-6-phosphate + D-Erythrose4-phosphate in the cytosol. sedoheptulose-7-phosphate:D-glyceraldehyde-3-phosphate glyceronetransferase (EC 2.2.1.2), encoded by 1597__SBML_DOT5SBML_DOT__peg_._632.
- deoxyribose-5-phosphate <=> Acetaldehyde + Glyceraldehyde3-phosphate in the cytosol. 2-deoxy-D-ribose-5-phosphate acetaldehyde-lyase (D-glyceraldehyde-3-phosphate-forming) (EC 4.1.2.4), encoded by 1597__SBML_DOT5SBML_DOT__peg_._2047 or 1597__SBML_DOT5SBML_DOT__peg_._2091 or 1597__SBML_DOT5SBML_DOT__peg_._2948.
- ATP + Glycerate <=> ADP + H+ + 2-Phospho-D-glycerate in the cytosol. ATP:(R)-glycerate 2-phosphotransferase (EC 2.7.1.-, 2.7.1.165, 2.7.1.31), encoded by 1597__SBML_DOT5SBML_DOT__peg_._383.
- deoxyribose-1-phosphate <=> deoxyribose-5-phosphate in the cytosol. 2-Deoxy-D-ribose 1-phosphate 1,5-phosphomutase (EC 5.4.2.7), encoded by 1597__SBML_DOT5SBML_DOT__peg_._2046.
- ADP + H+ + deoxyribose-5-phosphate <=> ATP + Thyminose in the cytosol. Deoxyribokinase (EC 2.7.1.15), encoded by 1597__SBML_DOT5SBML_DOT__peg_._1988.
- ATP + GLCN <=> ADP + H+ + 6-Phospho-D-gluconate in the cytosol. ATP:D-Gluconate 6-phosphotransferase (EC 2.7.1.12), encoded by 1597__SBML_DOT5SBML_DOT__peg_._1617 or 1597__SBML_DOT5SBML_DOT__peg_._1617.
- NADP + 6-Phospho-D-gluconate => NADPH + CO2 + D-Ribulose5-phosphate in the cytosol. 6-Phospho-D-gluconate:NADP+ 2-oxidoreductase (decarboxylating) (EC 1.1.1.351, 1.1.1.44), encoded by 1597__SBML_DOT5SBML_DOT__peg_._1618 or 1597__SBML_DOT5SBML_DOT__peg_._296.
- D-Ribulose5-phosphate <=> D-Xylulose5-phosphate in the cytosol. D-Ribulose-5-phosphate 3-epimerase (EC 5.1.3.1), encoded by (1597__SBML_DOT5SBML_DOT__peg_._235 or 1597__SBML_DOT5SBML_DOT__peg_._659) or 1597__SBML_DOT5SBML_DOT__peg_._1401.
- Phosphate + D-Xylulose5-phosphate => H2O + Glyceraldehyde3-phosphate + Acetylphosphate in the cytosol. D-Xylulose 5-phosphate D-glyceraldehyde-3-phosphate-lyase (adding phosphate; acetyl-phosphate-forming) (EC 4.1.2.22, 4.1.2.9), encoded by 1597__SBML_DOT5SBML_DOT__peg_._1684 or 1597__SBML_DOT5SBML_DOT__peg_._666.
- NADP + beta-D-Glucose 6-phosphate <=> NADPH + H+ + 6-phospho-D-glucono-1-5-lactone in the cytosol. beta-D-Glucose-6-phosphate:NADP+ 1-oxoreductase (EC 1.1.1.49), encoded by 1597__SBML_DOT5SBML_DOT__peg_._557.
- H2O + 6-phospho-D-glucono-1-5-lactone => H+ + 6-Phospho-D-gluconate in the cytosol. 6-Phospho-D-glucono-1,5-lactone lactonohydrolase (EC 3.1.1.31), encoded by 1597__SBML_DOT5SBML_DOT__peg_._1899.